iJV803_M_album_BG8_GEM (juanvillada/iJV803): Exchange and demand reactions
Organism: an organism or community that the file does not name
71 reactions.

Boundary reactions, extracellular space, leaves the system: H-e; Nitrite-c; ATP-c; Nitrous-oxide-c; Pb-e; L-alanylglycine-c; ala-L-Thr-L-c; PPi-e; ala-L-glu-L-c; Cd2-e; Cbl-c; L-Leucine-c; Cys-Gly-c; NH3-e; hexanesulfonate-c; Gly-Met-c; L-Histidine-c; ala-L-asp-L-c; ethanesulfonate-c; Taurine-e; Gly-Phe-e; Gly-Cys-e; Gly-Gln-e; Vitamin-B12r-c; Isethionate-c; butanesulfonate-e; Gly-Tyr-e; Hg2-e; Ala-Leu-e; L-Cysteate-c; gly-asp-L-e; MOPS-c; Sulfoacetate-e; gly-pro-L-e; H2S2O3-e; Gly-Leu-e; L-Isoleucine-e; Vitamin-B12-c; gly-glu-L-e; methanesulfonate-e; Ala-Gln-e; met-L-ala-L-e; L-Valine-e; gly-asn-L-c; Ala-His-e; 4-Hydroxy-benzylalcohol-e; CO2-e; Methanol-e; L-Lactate-e; Acetate-e; Formate-e; Succinate-c.

Boundary reactions, extracellular space, both ways: H2O-e; Cu2-c; Fe2-c; Phosphate-e; Zn2-c; Mg-c; K-c; Sulfate-e; Na-c; Co2-e; Mn2-e; Ca2-e; Cl-e; Nitrate-e.

Boundary reactions, cytosol, leaves the system: glycogenn-1-c; Adenosyl-4-methylthio-2-oxobutanoate-c; Biomass-c.

Boundary reactions, extracellular space, enters the system: O2-e; Methane-e.